A KEGG organism pathway
Organism: Melioribacter roseus (Prokaryotes > Bacteria > Ignavibacteriota > Melioribacter)
The steps and any description are KEGG's general ones. This genome's genes are matched to them by orthology.

[Reaction sequence 1]
1. Pyruvate => (S)-2-Acetolactate. (S)-2-Acetolactate + CO2 <=> 2 Pyruvate (R00226, EC 2.2.1.6). Catalysed by acetolactate synthase I/II/III large subunit: MROS_0239; acetolactate synthase I/III small subunit: MROS_0238.
2. (S)-2-Acetolactate <=> 3-Hydroxy-3-methyl-2-oxobutanoic acid (R05071, EC 1.1.1.86). Catalysed by ketol-acid reductoisomerase: MROS_0237.
3. 3-Hydroxy-3-methyl-2-oxobutanoic acid => (R)-2,3-Dihydroxy-3-methylbutanoate. (R)-2,3-Dihydroxy-3-methylbutanoate + NADP+ <=> 3-Hydroxy-3-methyl-2-oxobutanoic acid + NADPH + H+ (R04440, EC 1.1.1.86). Catalysed by ketol-acid reductoisomerase: MROS_0237.
* Alternative to steps 2-3: (S)-2-Acetolactate => (R)-2,3-Dihydroxy-3-methylbutanoate. (R)-2,3-Dihydroxy-3-methylbutanoate + NADP+ <=> (S)-2-Acetolactate + NADPH + H+ (R04439, EC 1.1.1.86). Catalysed by ketol-acid reductoisomerase: MROS_0237.
4. (R)-2,3-Dihydroxy-3-methylbutanoate => 3-Methyl-2-oxobutanoic acid. (R)-2,3-Dihydroxy-3-methylbutanoate <=> 3-Methyl-2-oxobutanoic acid + H2O (R04441, EC 4.2.1.9). Catalysed by dihydroxy-acid dehydratase: MROS_0240.
5. 3-Methyl-2-oxobutanoic acid <=> L-Valine. L-Valine + 2-Oxoglutarate <=> 3-Methyl-2-oxobutanoic acid + L-Glutamate (R01214, EC 2.6.1.42). Catalysed by branched-chain amino acid aminotransferase: MROS_2020.
6. New starting compound: 2-Oxobutanoate => (S)-2-Aceto-2-hydroxybutanoate. Pyruvate + 2-Oxobutanoate <=> (S)-2-Aceto-2-hydroxybutanoate + CO2 (R08648, EC 2.2.1.6). Catalysed by acetolactate synthase I/II/III large subunit: MROS_0239; acetolactate synthase I/III small subunit: MROS_0238.
7. (S)-2-Aceto-2-hydroxybutanoate <=> (R)-3-Hydroxy-3-methyl-2-oxopentanoate (R05069, EC 1.1.1.86). Catalysed by ketol-acid reductoisomerase: MROS_0237.
8. (R)-3-Hydroxy-3-methyl-2-oxopentanoate => (R)-2,3-Dihydroxy-3-methylpentanoate. (R)-2,3-Dihydroxy-3-methylpentanoate + NADP+ <=> (R)-3-Hydroxy-3-methyl-2-oxopentanoate + NADPH + H+ (R05068, EC 1.1.1.86). Catalysed by ketol-acid reductoisomerase: MROS_0237.
9. (R)-2,3-Dihydroxy-3-methylpentanoate => (S)-3-Methyl-2-oxopentanoic acid. (R)-2,3-Dihydroxy-3-methylpentanoate <=> (S)-3-Methyl-2-oxopentanoic acid + H2O (R05070, EC 4.2.1.9). Catalysed by dihydroxy-acid dehydratase: MROS_0240.
10. (S)-3-Methyl-2-oxopentanoic acid <=> L-Isoleucine. L-Isoleucine + 2-Oxoglutarate <=> (S)-3-Methyl-2-oxopentanoic acid + L-Glutamate (R02199, EC 2.6.1.42). Catalysed by branched-chain amino acid aminotransferase: MROS_2020.

[Reaction sequence 2]
1. Oxaloacetate + Acetyl-CoA => Citrate. Citrate + CoA <=> Acetyl-CoA + H2O + Oxaloacetate (R00351, EC 2.3.3.1). Catalysed by citrate synthase: MROS_2826.
2. Citrate => Isocitrate. Citrate <=> cis-Aconitate + H2O (R01325, EC 4.2.1.3). Catalysed by aconitate hydratase: MROS_1507. Then: Isocitrate <=> cis-Aconitate + H2O (R01900, EC 4.2.1.3). Catalysed by aconitate hydratase: MROS_1507. Alternatively: Citrate <=> Isocitrate (R01324, EC 4.2.1.3). Catalysed by aconitate hydratase: MROS_1507.
3. Isocitrate => 2-Oxoglutarate. Isocitrate + NADP+ <=> Oxalosuccinate + NADPH + H+ (R01899, EC 1.1.1.42). Catalysed by isocitrate dehydrogenase: MROS_1410. Then: Oxalosuccinate <=> 2-Oxoglutarate + CO2 (R00268, EC 1.1.1.42). Catalysed by isocitrate dehydrogenase: MROS_1410. Alternatively: Isocitrate + NADP+ <=> 2-Oxoglutarate + CO2 + NADPH + H+ (R00267, EC 1.1.1.42). Catalysed by isocitrate dehydrogenase: MROS_1410. Alternatively: Isocitrate + NAD+ <=> 2-Oxoglutarate + CO2 + NADH + H+ (R00709, EC 1.1.1.41). Catalysed by isocitrate dehydrogenase (NAD+): MROS_2223.

[Reaction sequence 3]
1. 3-Methyl-2-oxobutanoic acid + Acetyl-CoA => alpha-Isopropylmalate. alpha-Isopropylmalate + CoA <=> Acetyl-CoA + 3-Methyl-2-oxobutanoic acid + H2O (R01213, EC 2.3.3.13). Catalysed by 2-isopropylmalate synthase: MROS_0232, MROS_0235.
2. alpha-Isopropylmalate => (2R,3S)-3-Isopropylmalate. alpha-Isopropylmalate <=> 2-Isopropylmaleate + H2O (R03968, EC 4.2.1.33). Catalysed by 3-isopropylmalate/(R)-2-methylmalate dehydratase large subunit: MROS_0234; 3-isopropylmalate/(R)-2-methylmalate dehydratase small subunit: MROS_0233. Then: (2R,3S)-3-Isopropylmalate <=> 2-Isopropylmaleate + H2O (R04001, EC 4.2.1.33). Catalysed by 3-isopropylmalate/(R)-2-methylmalate dehydratase large subunit: MROS_0234; 3-isopropylmalate/(R)-2-methylmalate dehydratase small subunit: MROS_0233.
3. (2R,3S)-3-Isopropylmalate => 4-Methyl-2-oxopentanoate. (2R,3S)-3-Isopropylmalate + NAD+ <=> (2S)-2-Isopropyl-3-oxosuccinate + NADH + H+ (R04426, EC 1.1.1.85). Catalysed by 3-isopropylmalate dehydrogenase: MROS_0236. Then: 4-Methyl-2-oxopentanoate + CO2 <=> (2S)-2-Isopropyl-3-oxosuccinate (R01652). Non-enzymatic.

[Reaction sequence 4]
1. Pyruvate + Thiamin diphosphate => 2-(alpha-Hydroxyethyl)thiamine diphosphate. Pyruvate + Thiamin diphosphate <=> 2-(alpha-Hydroxyethyl)thiamine diphosphate + CO2 (R00014, EC 1.2.4.1, 2.2.1.6). Catalysed by pyruvate dehydrogenase E1 component: MROS_0859; acetolactate synthase I/II/III large subunit: MROS_0239; acetolactate synthase I/III small subunit: MROS_0238.
2. 2-(alpha-Hydroxyethyl)thiamine diphosphate + Enzyme N6-(lipoyl)lysine <=> [Dihydrolipoyllysine-residue acetyltransferase] S-acetyldihydrolipoyllysine + Thiamin diphosphate (R03270, EC 1.2.4.1). Catalysed by pyruvate dehydrogenase E1 component: MROS_0859.
3. [Dihydrolipoyllysine-residue acetyltransferase] S-acetyldihydrolipoyllysine => Acetyl-CoA + Enzyme N6-(dihydrolipoyl)lysine. Acetyl-CoA + Enzyme N6-(dihydrolipoyl)lysine <=> CoA + [Dihydrolipoyllysine-residue acetyltransferase] S-acetyldihydrolipoyllysine (R02569, EC 2.3.1.12). Catalysed by pyruvate dehydrogenase E2 component (dihydrolipoyllysine-residue acetyltransferase): MROS_0858, MROS_2259.
* Alternative to steps 1-3: Pyruvate => Acetyl-CoA. Pyruvate + CoA + NAD+ <=> Acetyl-CoA + CO2 + NADH + H+ (R00209, EC 1.2.1.104). Catalysed by pyruvate dehydrogenase E1 component: MROS_0859; dihydrolipoyl dehydrogenase: MROS_0857; pyruvate dehydrogenase E2 component (dihydrolipoyllysine-residue acetyltransferase): MROS_0858, MROS_2259. Alternatively: 2 Reduced ferredoxin + Acetyl-CoA + CO2 + 2 H+ <=> 2 Oxidized ferredoxin + Pyruvate + CoA (R01196, EC 1.2.7.1, 1.2.7.11). Catalysed by 2-oxoglutarate/2-oxoacid ferredoxin oxidoreductase subunit alpha: MROS_1977, MROS_2262; 2-oxoglutarate/2-oxoacid ferredoxin oxidoreductase subunit beta: MROS_1978, MROS_2263; pyruvate-ferredoxin/flavodoxin oxidoreductase: MROS_2663. Alternatively: Pyruvate + CoA + Oxidized flavodoxin <=> Acetyl-CoA + CO2 + Reduced flavodoxin (R10866, EC 1.2.8.1). Catalysed by pyruvate-ferredoxin/flavodoxin oxidoreductase: MROS_2663.
4. Enzyme N6-(dihydrolipoyl)lysine => Enzyme N6-(lipoyl)lysine. Enzyme N6-(dihydrolipoyl)lysine + NAD+ <=> Enzyme N6-(lipoyl)lysine + NADH + H+ (R07618, EC 1.8.1.4). Catalysed by dihydrolipoyl dehydrogenase: MROS_0857.

[Reaction sequence 5 (genes listed for only part of it)]
1. L-Glutamate => N-Acetyl-L-glutamate. Acetyl-CoA + L-Glutamate <=> CoA + N-Acetyl-L-glutamate (R00259, EC 2.3.1.1). Catalysed by glutamate N-acetyltransferase / amino-acid N-acetyltransferase: MROS_0920.
2. N-Acetyl-L-glutamate => N-Acetyl-L-glutamate 5-phosphate. ATP + N-Acetyl-L-glutamate <=> ADP + N-Acetyl-L-glutamate 5-phosphate (R02649, EC 2.7.2.8). Catalysed by acetylglutamate kinase: MROS_0919.
3. N-Acetyl-L-glutamate 5-phosphate => N-Acetyl-L-glutamate 5-semialdehyde. N-Acetyl-L-glutamate 5-semialdehyde + Orthophosphate + NADP+ <=> N-Acetyl-L-glutamate 5-phosphate + NADPH + H+ (R03443, EC 1.2.1.38). Catalysed by N-acetyl-gamma-glutamyl-phosphate reductase: MROS_0921.
4. N-Acetyl-L-glutamate 5-semialdehyde => N-Acetylornithine. Reaction R02283. No gene is listed for this step.
5. N-Acetylornithine => L-Ornithine. N-Acetylornithine + L-Glutamate <=> L-Ornithine + N-Acetyl-L-glutamate (R02282, EC 2.3.1.35). Catalysed by glutamate N-acetyltransferase / amino-acid N-acetyltransferase: MROS_0920.

[Reaction sequence 6 (genes listed for only part of it)]
1. L-2-Aminoadipate => LysW-gamma-L-alpha-aminoadipate. L-2-Aminoadipate + alpha-Aminoadipate carrier protein LysW + ATP <=> LysW-gamma-L-alpha-aminoadipate + ADP + Orthophosphate (R09775, EC 6.3.2.43). Catalysed by [lysine-biosynthesis-protein LysW]---L-2-aminoadipate ligase: MROS_0165.
2. LysW-gamma-L-alpha-aminoadipate => LysW-gamma-L-alpha-aminoadipyl 6-phosphate. LysW-gamma-L-alpha-aminoadipate + ATP <=> LysW-gamma-L-alpha-aminoadipyl 6-phosphate + ADP (R09776, EC 2.7.2.17). Catalysed by [amino group carrier protein]-L-2-aminoadipate/L-glutamate 6-kinase: MROS_0162.
3. LysW-gamma-L-alpha-aminoadipyl 6-phosphate => LysW-gamma-L-alpha-aminoadipate 6-semialdehyde. LysW-gamma-L-alpha-aminoadipyl 6-phosphate + NADPH + H+ <=> LysW-gamma-L-alpha-aminoadipate 6-semialdehyde + NADP+ + Orthophosphate (R09777, EC 1.2.1.103). Catalysed by [amino group carrier protein]-6-phospho-L-2-aminoadipate/5-phospho-L-glutamate reductase: MROS_0164.
4. LysW-gamma-L-alpha-aminoadipate 6-semialdehyde => LysW-gamma-L-lysine. LysW-gamma-L-alpha-aminoadipate 6-semialdehyde + L-Glutamate <=> LysW-gamma-L-lysine + 2-Oxoglutarate (R09778, EC 2.6.1.118). Catalysed by [amino-group carrier protein]-gamma-(L-lysyl/L-ornithyl)-L-glutamate aminotransferase: MROS_0161.
5. LysW-gamma-L-lysine => L-Lysine. Reaction R09779. No gene is listed for this step.

[Reaction sequence 7 (genes listed for only part of it)]
1. L-Glutamate => LysW-L-glutamate. Reaction R10929. No gene is listed for this step.
2. LysW-L-glutamate => LysW-L-glutamyl 5-phosphate. LysW-L-glutamate + ATP <=> LysW-L-glutamyl 5-phosphate + ADP (R10930, EC 2.7.2.19). Catalysed by [amino group carrier protein]-L-2-aminoadipate/L-glutamate 6-kinase: MROS_0162.
3. LysW-L-glutamyl 5-phosphate => LysW-L-glutamate 5-semialdehyde. LysW-L-glutamyl 5-phosphate + NADPH + H+ <=> LysW-L-glutamate 5-semialdehyde + NADP+ + Orthophosphate (R10931, EC 1.2.1.106). Catalysed by [amino group carrier protein]-6-phospho-L-2-aminoadipate/5-phospho-L-glutamate reductase: MROS_0164.
4. LysW-L-glutamate 5-semialdehyde => LysW-L-ornithine. LysW-L-glutamate 5-semialdehyde + L-Glutamate <=> LysW-L-ornithine + 2-Oxoglutarate (R10932, EC 2.6.1.-). Catalysed by [amino-group carrier protein]-gamma-(L-lysyl/L-ornithyl)-L-glutamate aminotransferase: MROS_0161.
5. LysW-L-ornithine => L-Ornithine. Reaction R10933. No gene is listed for this step.

[Reaction sequence 8 (genes listed for only part of it)]
1. Pyruvate => (R)-2-Methylmalate. Reaction R07399. No gene is listed for this step.
2. (R)-2-Methylmalate => 2-Methylmaleate. (R)-2-Methylmalate <=> 2-Methylmaleate + H2O (R03896, EC 4.2.1.35). Catalysed by 3-isopropylmalate/(R)-2-methylmalate dehydratase large subunit: MROS_0234; 3-isopropylmalate/(R)-2-methylmalate dehydratase small subunit: MROS_0233.
3. 2-Methylmaleate => D-erythro-3-Methylmalate. 2-Methylmaleate + H2O <=> D-erythro-3-Methylmalate (R03898, EC 4.2.1.35). Catalysed by 3-isopropylmalate/(R)-2-methylmalate dehydratase large subunit: MROS_0234; 3-isopropylmalate/(R)-2-methylmalate dehydratase small subunit: MROS_0233.
4. D-erythro-3-Methylmalate => 2-Oxobutanoate. 2-Oxobutanoate + CO2 + NADH + H+ <=> D-erythro-3-Methylmalate + NAD+ (R00994, EC 1.1.1.85). Catalysed by 3-isopropylmalate dehydrogenase: MROS_0236.

[Further reactions]
* (Z)-But-1-ene-1,2,4-tricarboxylate => Homoisocitrate. Homoisocitrate <=> (Z)-But-1-ene-1,2,4-tricarboxylate + H2O (R04371, EC 4.2.1.36). Catalysed by homoaconitate hydratase: MROS_2220.
* L-Aspartate => 4-Phospho-L-aspartate. ATP + L-Aspartate <=> ADP + 4-Phospho-L-aspartate (R00480, EC 2.7.2.4). Catalysed by aspartate kinase: MROS_1132.
* 4-Phospho-L-aspartate => L-Aspartate 4-semialdehyde. L-Aspartate 4-semialdehyde + Orthophosphate + NADP+ <=> 4-Phospho-L-aspartate + NADPH + H+ (R02291, EC 1.2.1.11). Catalysed by aspartate-semialdehyde dehydrogenase: MROS_1133.
* 2-Oxoglutarate <=> L-Glutamate. L-Alanine + 2-Oxoglutarate <=> Pyruvate + L-Glutamate (R00258, EC 2.6.1.2). Catalysed by alanine-synthesizing transaminase: MROS_2027.
* Links 2-Oxoglutarate + L-Phenylalanine and L-Glutamate + Phenylpyruvate. L-Phenylalanine + 2-Oxoglutarate <=> Phenylpyruvate + L-Glutamate (R00694, EC 2.6.1.1). Catalysed by aspartate aminotransferase: MROS_1373, MROS_1626.
* Links 2-Oxoglutarate + L-Tyrosine and L-Glutamate + 3-(4-Hydroxyphenyl)pyruvate. L-Tyrosine + 2-Oxoglutarate <=> 3-(4-Hydroxyphenyl)pyruvate + L-Glutamate (R00734, EC 2.6.1.1). Catalysed by aspartate aminotransferase: MROS_1373, MROS_1626.
* 2-Oxoglutarate => Succinyl-CoA. 2 Reduced ferredoxin + Succinyl-CoA + CO2 + 2 H+ <=> 2 Oxidized ferredoxin + 2-Oxoglutarate + CoA (R01197, EC 1.2.7.11, 1.2.7.3). Catalysed by 2-oxoglutarate/2-oxoacid ferredoxin oxidoreductase subunit alpha: MROS_1977, MROS_2262; 2-oxoglutarate/2-oxoacid ferredoxin oxidoreductase subunit beta: MROS_1978, MROS_2263; 2-oxoglutarate ferredoxin oxidoreductase subunit delta: MROS_2261; 2-oxoglutarate ferredoxin oxidoreductase subunit gamma: MROS_2264.
* 2-Oxoglutarate => Succinyl-CoA. 2-Oxoglutarate + CoA + NAD+ <=> Succinyl-CoA + CO2 + NADH + H+ (R08549, EC 1.2.1.105). Catalysed by dihydrolipoyl dehydrogenase: MROS_0857.
* 2-Oxoadipate => Glutaryl-CoA. 2-Oxoadipate + CoA + NAD+ <=> Glutaryl-CoA + CO2 + NADH + H+ (R01933, EC 1.2.1.-). Catalysed by dihydrolipoyl dehydrogenase: MROS_0857.
* 3-Methyl-2-oxobutanoic acid => 2-Methylpropanoyl-CoA. 3-Methyl-2-oxobutanoic acid + CoA + NAD+ <=> 2-Methylpropanoyl-CoA + CO2 + NADH + H+ (R01210, EC 1.2.1.25). Catalysed by dihydrolipoyl dehydrogenase: MROS_0857; 2-oxoisovalerate dehydrogenase E1 component: MROS_2258.
* 2-Oxobutanoate <=> (S)-2-Aminobutanoate. (S)-2-Aminobutanoate + 2-Oxoglutarate <=> 2-Oxobutanoate + L-Glutamate (R10991, EC 2.6.1.42). Catalysed by branched-chain amino acid aminotransferase: MROS_2020.
* (S)-3-Methyl-2-oxopentanoic acid => (S)-2-Methylbutanoyl-CoA. (S)-3-Methyl-2-oxopentanoic acid + CoA + NAD+ <=> (S)-2-Methylbutanoyl-CoA + CO2 + NADH + H+ (R03171, EC 1.2.1.25). Catalysed by dihydrolipoyl dehydrogenase: MROS_0857; 2-oxoisovalerate dehydrogenase E1 component: MROS_2258.
* Oxaloacetate <=> L-Aspartate. L-Aspartate + 2-Oxoglutarate <=> Oxaloacetate + L-Glutamate (R00355, EC 2.6.1.1). Catalysed by aspartate aminotransferase: MROS_1373, MROS_1626.
* alpha-Isopropylmalate => (2R,3S)-3-Isopropylmalate. (2R,3S)-3-Isopropylmalate <=> alpha-Isopropylmalate (R10170, EC 4.2.1.33). Catalysed by 3-isopropylmalate/(R)-2-methylmalate dehydratase large subunit: MROS_0234; 3-isopropylmalate/(R)-2-methylmalate dehydratase small subunit: MROS_0233.
* (2R,3S)-3-Isopropylmalate => 4-Methyl-2-oxopentanoate. (2R,3S)-3-Isopropylmalate + NAD+ <=> 4-Methyl-2-oxopentanoate + CO2 + NADH + H+ (R10052, EC 1.1.1.85). Catalysed by 3-isopropylmalate dehydrogenase: MROS_0236.
* 4-Methyl-2-oxopentanoate <=> L-Leucine. L-Leucine + 2-Oxoglutarate <=> 4-Methyl-2-oxopentanoate + L-Glutamate (R01090, EC 2.6.1.42). Catalysed by branched-chain amino acid aminotransferase: MROS_2020.
* 4-Methyl-2-oxopentanoate => 3-Methylbutanoyl-CoA. 4-Methyl-2-oxopentanoate + CoA + NAD+ <=> 3-Methylbutanoyl-CoA + CO2 + NADH + H+ (R01651, EC 1.2.1.25). Catalysed by dihydrolipoyl dehydrogenase: MROS_0857; 2-oxoisovalerate dehydrogenase E1 component: MROS_2258.
* 2-(2'-Methylthio)ethylmalic acid <=> 3-(2'-Methylthio)ethylmalic acid (R08620, EC 4.2.1.170). Catalysed by 3-isopropylmalate/(R)-2-methylmalate dehydratase large subunit: MROS_0234.
* Links 2-Oxo-5-methylthiopentanoic acid and Homomethionine. 2-Oxo-5-methylthiopentanoic acid + L-Amino acid <=> Homomethionine + 2-Oxo acid (R08622, EC 2.6.1.-). Catalysed by branched-chain amino acid aminotransferase: MROS_2020.
* 2-(3'-Methylthio)propylmalic acid <=> 3-(3'-Methylthio)propylmalic acid (R08624, EC 4.2.1.170). Catalysed by 3-isopropylmalate/(R)-2-methylmalate dehydratase large subunit: MROS_0234.
* Links 2-Oxo-6-methylthiohexanoic acid and Dihomomethionine. 2-Oxo-6-methylthiohexanoic acid + L-Amino acid <=> Dihomomethionine + 2-Oxo acid (R08626, EC 2.6.1.-). Catalysed by branched-chain amino acid aminotransferase: MROS_2020.
* 2-(4'-Methylthio)butylmalic acid <=> 3-(4'-Methylthio)butylmalic acid (R08628, EC 4.2.1.170). Catalysed by 3-isopropylmalate/(R)-2-methylmalate dehydratase large subunit: MROS_0234.
* 2-(5'-Methylthio)pentylmalic acid <=> 3-(5'-Methylthio)pentylmalic acid (R08634, EC 4.2.1.170). Catalysed by 3-isopropylmalate/(R)-2-methylmalate dehydratase large subunit: MROS_0234.
* 2-(6'-Methylthio)hexylmalic acid <=> 3-(6'-Methylthio)hexylmalic acid (R08641, EC 4.2.1.170). Catalysed by 3-isopropylmalate/(R)-2-methylmalate dehydratase large subunit: MROS_0234.
* 2-(7'-Methylthio)heptylmalic acid <=> 3-(7'-Methylthio)heptylmalic acid (R08645, EC 4.2.1.170). Catalysed by 3-isopropylmalate/(R)-2-methylmalate dehydratase large subunit: MROS_0234.

The pathway described above: 2-Oxocarboxylic acid metabolism - Melioribacter roseus
KEGG pathway mro01210
Class: Pathway map

[Modules complete in this genome]
* Valine/isoleucine biosynthesis, pyruvate => valine / 2-oxobutanoate => isoleucine (M00019)
* Citrate cycle, first carbon oxidation, oxaloacetate => 2-oxoglutarate (M00010)
* Citrate cycle, second carbon oxidation, 2-oxoglutarate => oxaloacetate (M00011)
* Leucine biosynthesis, 2-oxoisovalerate => 2-oxoisocaproate (M00432)
* Pyruvate oxidation, pyruvate => acetyl-CoA (M00307)
